Drug metabolism in Escherichia coli PA35 (part 2 of 2)
Subsystem of AGORA2 Escherichia coli PA35, a genome-scale metabolic model of Escherichia coli PA35, version 2.01. It holds 184 reactions and 5 genes.

- M2 Glucuronide + H2O => D-glucuronate + Gemfibrozil M2 (Benzyl Alcohol Metabolite) + H+ in the cytosol. M2 Glucuronide beta-glucuronidase, encoded by 1051352.3.2471_56.peg or 1051352.3.2472_56.peg.
- M1 Glucuronide + H2O => D-glucuronate + Gemfibrozil M1 (4-Ring Hydroxylated Metabolite) + H+ in the cytosol. M1 Glucuronide beta-glucuronidase, encoded by 1051352.3.2471_56.peg or 1051352.3.2472_56.peg.
- glucuronide-thiomethyl-acetaminophen conjugate + H2O => D-glucuronate + thiomethyl-conjugate-acetaminophen in the cytosol. glucuronide-thiomethyl-acetaminophen conjugate beta-glucuronidase, encoded by 1051352.3.2471_56.peg or 1051352.3.2472_56.peg.
- ATP [cytosol] + H2O [cytosol] + potassium [periplasm] => ADP [cytosol] + H+ [periplasm] + potassium [cytosol] + phosphate [cytosol]. H+/K+ Gastric/Non-Gastric P-ATPase And ABC ATPase, periplasmatic (EC 3.6.3.10, 3.6.3.12), no gene assigned.
- H2O + Hesperetin 3,7-Diglucuronide => D-glucuronate + Hesperetin 7-O-Glucuronide (Aglycone Of Hesperidin) in the cytosol. Hesperetin 3 7-Diglucuronide beta-glucuronidase, encoded by 1051352.3.2471_56.peg or 1051352.3.2472_56.peg.
- H2O + Hesperetin 7-O-Glucuronide (Aglycone Of Hesperidin) => D-glucuronate + Hesperetin in the cytosol. Hesperetin 7-O-Glucuronide (Aglycone Of Hesperidin) beta-glucuronidase, encoded by 1051352.3.2471_56.peg or 1051352.3.2472_56.peg.
- H2O + Hesperetin 3,7-Diglucuronide => D-glucuronate + Hesperetin 3-O-Glucuronide (Aglycone Of Hesperidin) in the cytosol. Hesperetin 3 7-Diglucuronide beta-glucuronidase, encoded by 1051352.3.2471_56.peg or 1051352.3.2472_56.peg.
- H2O + Hesperetin 3-O-Glucuronide (Aglycone Of Hesperidin) => D-glucuronate + Hesperetin in the cytosol. Hesperetin 3-O-Glucuronide (Aglycone Of Hesperidin) beta-glucuronidase, encoded by 1051352.3.2471_56.peg or 1051352.3.2472_56.peg.
- H2O + Hesperetin 3-O-Glucuronide 7-Sulfate => D-glucuronate + H+ + Hesperetin 7-O-Sulfate in the cytosol. Hesperetin 3-O-Glucuronide 7-Sulfate beta-glucuronidase, encoded by 1051352.3.2471_56.peg or 1051352.3.2472_56.peg.
- H2O + Hesperetin 7-O-Glucuronide 3-Sulfate => D-glucuronate + H+ + Hesperetin 3-O-Sulfate in the cytosol. Hesperetin 7-O-Glucuronide 3-Sulfate beta-glucuronidase, encoded by 1051352.3.2471_56.peg or 1051352.3.2472_56.peg.
- H2O + ibuprofen acyl glucuronide => D-glucuronate + H+ + ibuprofen-S in the cytosol. ibuprofen acyl glucuronide beta-glucuronidase, encoded by 1051352.3.2471_56.peg or 1051352.3.2472_56.peg.
- H2O + Indomethacin Glucuronide => D-glucuronate + H+ + Indomethacin in the cytosol. Indomethacin Glucuronide beta-glucuronidase, encoded by 1051352.3.2471_56.peg or 1051352.3.2472_56.peg.
- H2O + Indanyl Glucuronide M1 => D-glucuronate + H+ + Indinavir in the cytosol. Indanyl Glucuronide M1 beta-glucuronidase, encoded by 1051352.3.2471_56.peg or 1051352.3.2472_56.peg.
- Acetyl-CoA + Isoniazid <=> N-Acetylisoniazid + CoA in the cytosol. 5-aminosalicylic acid acetylation, encoded by 1051352.3.2287_48.peg or 1051352.3.2288_48.peg.
- H2O + Isosorbide 5-Mononitrate 2-Beta-D-Glucuronide => D-glucuronate + Isosorbide 5-Mononitrate in the cytosol. Isosorbide 5-Mononitrate 2-Beta-D-Glucuronide beta-glucuronidase, encoded by 1051352.3.2471_56.peg or 1051352.3.2472_56.peg.
- H2O + Ketoprofen Glucuronide => D-glucuronate + H+ + Ketoprofen (2-(3-Benzoylphenyl)Propionic Acid) in the cytosol. Ketoprofen Glucuronide beta-glucuronidase, encoded by 1051352.3.2471_56.peg or 1051352.3.2472_56.peg.
- H2O + Losartan-N1-glucuronide => D-glucuronate + H+ + Losartan in the cytosol. Losartan-N1-glucuronide beta-glucuronidase, encoded by 1051352.3.2471_56.peg or 1051352.3.2472_56.peg.
- H2O + Losartan-M4 (glucuronide derivative) => D-glucuronate + H+ + Losartan-E3174/ losartan-M6 in the cytosol. Losartan-M4 (glucuronide derivative) beta-glucuronidase, encoded by 1051352.3.2471_56.peg or 1051352.3.2472_56.peg.
- H2O + Losartan-N2-glucuronide / Losartan-M7 => D-glucuronate + H+ + Losartan in the cytosol. Losartan-N2-glucuronide / Losartan-M7 beta-glucuronidase, encoded by 1051352.3.2471_56.peg or 1051352.3.2472_56.peg.
- H2O + Midazolam-Glucuronide => D-glucuronate + H+ + Midazolam in the cytosol. Midazolam-glucuronide beta-glucuronidase, encoded by 1051352.3.2471_56.peg or 1051352.3.2472_56.peg.
- H2O + Midazolam Glucuronide => D-glucuronate + Midazolam in the cytosol. Midazolam Glucuronide beta-glucuronidase, encoded by 1051352.3.2471_56.peg or 1051352.3.2472_56.peg.
- H2O + Misonidazole Glucuronide => D-glucuronate + Misonidazole in the cytosol. Misonidazole Glucuronide beta-glucuronidase, encoded by 1051352.3.2471_56.peg or 1051352.3.2472_56.peg.
- H2O + Morphine 3-Glucuronide => D-glucuronate + H+ + Morphine in the cytosol. Morphine 3-Glucuronide beta-glucuronidase, encoded by 1051352.3.2471_56.peg or 1051352.3.2472_56.peg.
- H2O + Morphine 6-Glucuronide => D-glucuronate + H+ + Morphine in the cytosol. Morphine 6-Glucuronide beta-glucuronidase, encoded by 1051352.3.2471_56.peg or 1051352.3.2472_56.peg.
- H2O + Metronidazole Beta-D-Glucuronide => D-glucuronate + Metronidazole in the cytosol. Metronidazole Beta-D-Glucuronide beta-glucuronidase, encoded by 1051352.3.2471_56.peg or 1051352.3.2472_56.peg.
- H2O + Nisoldipine (M5) Glucuronide => D-glucuronate + H+ + Nisoldipine (M5) in the cytosol. Nisoldipine (M5) Glucuronide beta-glucuronidase, encoded by 1051352.3.2471_56.peg or 1051352.3.2472_56.peg.
- H2O + H+ + Norverapamil Glucuronide => D-glucuronate + Norverapamil in the cytosol. Norverapamil Glucuronide beta-glucuronidase, encoded by 1051352.3.2471_56.peg or 1051352.3.2472_56.peg.
- Norverapamil [cytosol] => Norverapamil [periplasm]. beta-glucuronidase reaction product export Norverapamil, periplasmatic, no gene assigned.
- 3 H+ [periplasm] + 3 NADPH [cytosol] + Nitrazepam, Benzalin, Neozepam [periplasm] <=> 7-Amino Nitrozepam [periplasm] + 2 H2O [periplasm] + 3 NADP+ [cytosol]. Nitrazepam Microbiota nitroreduction, periplasmatic, no gene assigned.
- N-Hydroxylated Phenacetin Glucuronide + H2O => N-Hydroxylated Phenacetin + D-glucuronate in the cytosol. N-Hydroxylated Phenacetin Glucuronide beta-glucuronidase, encoded by 1051352.3.2471_56.peg or 1051352.3.2472_56.peg.
- H2O + O-Desmethylepigalantamine Glucuronide => D-glucuronate + O-Desmethylepigalantamine in the cytosol. O-Desmethylepigalantamine Glucuronide beta-glucuronidase, encoded by 1051352.3.2471_56.peg or 1051352.3.2472_56.peg.
- H2O + O-Desmethylgalantamine Glucuronide => D-glucuronate + O-Desmethylgalantamine in the cytosol. O-Desmethylgalantamine Glucuronide beta-glucuronidase, encoded by 1051352.3.2471_56.peg or 1051352.3.2472_56.peg.
- H2O + Etravarine Monohydroxylated Glucuronide (M7) => D-glucuronate + H+ + Etravarine Monohydroxylated (M1, M2, M3) in the cytosol. Etravarine Monohydroxylated Glucuronide (M7) beta-glucuronidase, encoded by 1051352.3.2471_56.peg or 1051352.3.2472_56.peg.
- H2O + Phenobarbital O-Glucuronide => D-glucuronate + P-Hydroxyphenobarbital in the cytosol. Phenobarbital O-Glucuronide beta-glucuronidase, encoded by 1051352.3.2471_56.peg or 1051352.3.2472_56.peg.
- H2O + 3-(3-Hydroxyphenyl)Propionate Glucuronide => D-glucuronate + p-hydroxyphenylpropionic acid in the cytosol. 3-(3-Hydroxyphenyl)Propionate Glucuronide beta-glucuronidase, encoded by 1051352.3.2471_56.peg or 1051352.3.2472_56.peg.
- H2O + Phenacetin Glucuronide => N-Hydroxylated Phenacetin + D-glucuronate in the cytosol. Phenacetin Glucuronide beta-glucuronidase, encoded by 1051352.3.2471_56.peg or 1051352.3.2472_56.peg.
- H2O + Probenecid Acyl Beta-D-Glucuronide => D-glucuronate + H+ + Probenecid in the cytosol. Probenecid Acyl Beta-D-Glucuronide beta-glucuronidase, encoded by 1051352.3.2471_56.peg or 1051352.3.2472_56.peg.
- H2O + Prontosil Glucuronide => D-glucuronate + Prontosil in the cytosol. Prontosil Glucuronide beta-glucuronidase, encoded by 1051352.3.2471_56.peg or 1051352.3.2472_56.peg.
- H2O + Propranolol Glucuronide => D-glucuronate + Propranolol in the cytosol. Propranolol Glucuronide beta-glucuronidase, encoded by 1051352.3.2471_56.peg or 1051352.3.2472_56.peg.
- H2O + Paroxetine Mii Glucuronide => D-glucuronate + H+ + Paroxetine Mii in the cytosol. Paroxetine Mii Glucuronide beta-glucuronidase, encoded by 1051352.3.2471_56.peg or 1051352.3.2472_56.peg.
- H2O + Paroxetine Mi Glucuronide => D-glucuronate + H+ + Paroxetine Mi in the cytosol. Paroxetine Mi Glucuronide beta-glucuronidase, encoded by 1051352.3.2471_56.peg or 1051352.3.2472_56.peg.
- 2 H2O + pitavastatin-glucuronide => 2 D-glucuronate + 2 H+ + pitavastatin in the cytosol. pitavastatin-glucuronide beta-glucuronidase, encoded by 1051352.3.2471_56.peg or 1051352.3.2472_56.peg.
- H2O + pravastatin glucuronide => D-glucuronate + pravastatin in the cytosol. pravastatin glucuronide beta-glucuronidase, encoded by 1051352.3.2471_56.peg or 1051352.3.2472_56.peg.
- H2O + Lactam N-Glucuronide Of R406 => D-glucuronate + H+ + R406 in the cytosol. Lactam N-Glucuronide Of R406 beta-glucuronidase, encoded by 1051352.3.2471_56.peg or 1051352.3.2472_56.peg.
- H2O + Glucuronide R529 => D-glucuronate + H+ + R529 in the cytosol. Glucuronide R529 beta-glucuronidase, encoded by 1051352.3.2471_56.peg or 1051352.3.2472_56.peg.
- H2O + regorafenib-N-ß-glucuronide => D-glucuronate + H+ + Regorafenib in the cytosol. Regorafenib-glucuronide beta-glucuronidase, encoded by 1051352.3.2471_56.peg or 1051352.3.2472_56.peg.
- H2O + Repaglinide Acyl-Beta-D-Glucuronide => D-glucuronate + H+ + Repaglinide in the cytosol. Repaglinide Acyl-Beta-D-Glucuronide beta-glucuronidase, encoded by 1051352.3.2471_56.peg or 1051352.3.2472_56.peg.
- H2O + SKF 104557 Carbamyl Glucuronide => CO2 + D-glucuronate + H+ + SKF 104557 (N-Despropyl Ropinirole) in the cytosol. SKF 104557 Carbamyl Glucuronide beta-glucuronidase, encoded by 1051352.3.2471_56.peg or 1051352.3.2472_56.peg.
- H2O + SKF 96990 Glucuronide => D-glucuronate + SKF 96990 in the cytosol. SKF 96990 Glucuronide beta-glucuronidase, encoded by 1051352.3.2471_56.peg or 1051352.3.2472_56.peg.
- H2O + SKF 89124 Glucuronide => D-glucuronate + Hydroxy Ropinirole in the cytosol. SKF 89124 Glucuronide beta-glucuronidase, encoded by 1051352.3.2471_56.peg or 1051352.3.2472_56.peg.
- 2 H2O + rosuvastatin-glucuronide => 2 D-glucuronate + 2 H+ + rosuvastatin in the cytosol. rosuvastatin-glucuronide beta-glucuronidase, encoded by 1051352.3.2471_56.peg or 1051352.3.2472_56.peg.
- R-6-Hydroxywarfarin Glucuronate + H2O => R-6-Hydroxywarfarin + D-glucuronate + 2 H+ in the cytosol. R-6-Hydroxywarfarin Glucuronate beta-glucuronidase, encoded by 1051352.3.2471_56.peg or 1051352.3.2472_56.peg.
- R-7-Hydroxy Warfarin Glucuronate + H2O => R-7-Hydroxywarfarin + D-glucuronate + 2 H+ in the cytosol. R-7-Hydroxy Warfarin Glucuronate beta-glucuronidase, encoded by 1051352.3.2471_56.peg or 1051352.3.2472_56.peg.
- R-8-Hydroxywarfarin Glucuronate + H2O => R-8-Hydroxywarfarin + D-glucuronate + 2 H+ in the cytosol. R-8-Hydroxywarfarin Glucuronate beta-glucuronidase, encoded by 1051352.3.2471_56.peg or 1051352.3.2472_56.peg.
- H2O + SCH 488128 => Ezetimibe + D-glucuronate in the cytosol. SCH 488128 beta-glucuronidase, encoded by 1051352.3.2471_56.peg or 1051352.3.2472_56.peg.
- H2O + SCH 57871 Glucuronide => D-glucuronate + SCH 57871 in the cytosol. SCH 57871 Glucuronide beta-glucuronidase, encoded by 1051352.3.2471_56.peg or 1051352.3.2472_56.peg.
- 2-Demethylmenaquinol 8 [cytosol] + selenate [periplasm] => 2-Demethylmenaquinone 8 [cytosol] + H2O [periplasm] + selenite [periplasm]. Selenate reductase (2-demethylmenaquinone), periplasmatic, no gene assigned.
- Menaquinol 8 [cytosol] + selenate [periplasm] => H2O [periplasm] + Menaquinone 8 [cytosol] + selenite [periplasm]. Selenate reductase (Menaquinol), periplasmatic, no gene assigned.
- H2O + Nw 1689 Acyl Glucuronide => D-glucuronate + H+ + Nw 1689 (N-Dealkylated Safinamide) in the cytosol. Nw 1689 Acyl Glucuronide beta-glucuronidase, encoded by 1051352.3.2471_56.peg or 1051352.3.2472_56.peg.
- H2O + Sulfathiazole Glucuronide => D-glucuronate + Sulfathiazole in the cytosol. Sulfathiazole Glucuronide beta-glucuronidase, encoded by 1051352.3.2471_56.peg or 1051352.3.2472_56.peg.
- H2O + simvastatin-acyl-glucuronide => D-glucuronate + H+ + simvastatin dihydroxy acid form in the cytosol. simvastatin-acyl-glucuronide beta-glucuronidase, encoded by 1051352.3.2471_56.peg or 1051352.3.2472_56.peg.
- H2O + 2-Sulfamoylacetylphenol Glucuronide => D-glucuronate + H+ + 2-Sulfamoylacetylphenol in the cytosol. 2-Sulfamoylacetylphenol Glucuronide beta-glucuronidase, encoded by 1051352.3.2471_56.peg or 1051352.3.2472_56.peg.
- H2O + SN38 glucuronide => D-glucuronate + H+ + SN-38 in the cytosol. SN38 glucuronide beta-glucuronidase, encoded by 1051352.3.2471_56.peg or 1051352.3.2472_56.peg.
- H2O + Sulfinpyrazone Glucuronide => D-glucuronate + Sulfinpyrazone in the cytosol. Sulfinpyrazone Glucuronide beta-glucuronidase, encoded by 1051352.3.2471_56.peg or 1051352.3.2472_56.peg.
- H2O + Sulfinpyrazone Sulfone Glucuronide => D-glucuronate + Sulfinpyrazone Sulfone in the cytosol. Sulfinpyrazone Sulfone Glucuronide beta-glucuronidase, encoded by 1051352.3.2471_56.peg or 1051352.3.2472_56.peg.
- H2O + Sitagliptin M3 (Ether Glucuronide Conjugate Of A Hydroxylated Derivative) => D-glucuronate + Sitagliptin in the cytosol. Sitagliptin M3 (Ether Glucuronide Conjugate Of A Hydroxylated Derivative) beta-glucuronidase, encoded by 1051352.3.2471_56.peg or 1051352.3.2472_56.peg.
- H2O + H+ + Sitagliptin M4 (N-Carbomyl Glucuronide Conjugate) => CO2 + D-glucuronate + Sitagliptin in the cytosol. Sitagliptin M4 (N-Carbomyl Glucuronide Conjugate) beta-glucuronidase, encoded by 1051352.3.2471_56.peg or 1051352.3.2472_56.peg.
- S-4-Hydroxywarfarin Glucuronate + H2O => S-4-Hydroxywarfarin + D-glucuronate + 2 H+ in the cytosol. S-4-Hydroxywarfarin Glucuronate beta-glucuronidase, encoded by 1051352.3.2471_56.peg or 1051352.3.2472_56.peg.
- S-6-Hydroxywarfarin Glucuronate + H2O => S-6-Hydroxywarfarin + D-glucuronate + 2 H+ in the cytosol. S-6-Hydroxywarfarin Glucuronate beta-glucuronidase, encoded by 1051352.3.2471_56.peg or 1051352.3.2472_56.peg.
- H2O + N-(2-Methyl-3-Chlorophenyl)-Anthranilic Acid => D-glucuronate + H+ + Tolfenamic Acid in the cytosol. N-(2-Methyl-3-Chlorophenyl)-Anthranilic Acid beta-glucuronidase, encoded by 1051352.3.2471_56.peg or 1051352.3.2472_56.peg.
- H2O + Troglitazone Glucuronide => D-glucuronate + Troglitazone in the cytosol. Troglitazone Glucuronide beta-glucuronidase, encoded by 1051352.3.2471_56.peg or 1051352.3.2472_56.peg.
- 2 H+ [periplasm] + NADH [cytosol] + NADP+ [cytosol] => 2 H+ [cytosol] + NAD+ [cytosol] + NADPH [cytosol]. NAD(P) transhydrogenase, periplasmatic (EC 1.6.1.1), no gene assigned.
- H2O + N-(2-Hydroxymethyl-3-Chlorophenyl)-Anthranilic Acid => D-glucuronate + H+ + Tolfenamic Acid 2 in the cytosol. N-(2-Hydroxymethyl-3-Chlorophenyl)-Anthranilic Acid beta-glucuronidase, encoded by 1051352.3.2471_56.peg or 1051352.3.2472_56.peg.
- H2O + N-(2-Hydroxymethyl-3-Chloro-4-Hydroxyphenyl)-Anthranilic Acid => D-glucuronate + H+ + Tolfenamic Acid 2A in the cytosol. N-(2-Hydroxymethyl-3-Chloro-4-Hydroxyphenyl)-Anthranilic Acid beta-glucuronidase, encoded by 1051352.3.2471_56.peg or 1051352.3.2472_56.peg.
- H2O + N-(2-Formyl-3-Chlorophenyl) Anthranilic Acid => D-glucuronate + H+ + Tolfenamic Acid 3 in the cytosol. N-(2-Formyl-3-Chlorophenyl) Anthranilic Acid beta-glucuronidase, encoded by 1051352.3.2471_56.peg or 1051352.3.2472_56.peg.
- H2O + Tolfenamic Acid M4A => D-glucuronate + H+ + Tolfenamic Acid 1A in the cytosol. Tolfenamic Acid M4A beta-glucuronidase, encoded by 1051352.3.2471_56.peg or 1051352.3.2472_56.peg.
- H2O + N-(2-Methyl-3- Chloro-4-Hydroxyphenyl)-Anthranilic Acid => D-glucuronate + H+ + Tolfenamic Acid 1A in the cytosol. N-(2-Methyl-3- Chloro-4-Hydroxyphenyl)-Anthranilic Acid beta-glucuronidase, encoded by 1051352.3.2471_56.peg or 1051352.3.2472_56.peg.
- H2O + Tolfenamic Acid M5A => D-glucuronate + Tolfenamic Acid 1B in the cytosol. Tolfenamic Acid M5A beta-glucuronidase, encoded by 1051352.3.2471_56.peg or 1051352.3.2472_56.peg.
- H2O + Tolfenamic Acid M5B => D-glucuronate + N-(2-Methyl-3-Chloro-5-Hydroxyphenyl)-Anthranilic Acid in the cytosol. Tolfenamic Acid M5B beta-glucuronidase, encoded by 1051352.3.2471_56.peg or 1051352.3.2472_56.peg.
- H2O + N-(2-Methyl-3-Chloro-5-Hydroxyphenyl)-Anthranilic Acid => D-glucuronate + H+ + Tolfenamic Acid 1B in the cytosol. N-(2-Methyl-3-Chloro-5-Hydroxyphenyl)-Anthranilic Acid beta-glucuronidase, encoded by 1051352.3.2471_56.peg or 1051352.3.2472_56.peg.
- H2O + N-(2-Carboxy-3-Chlorophenyl)-Anthranilic Acid => D-glucuronate + H+ + Tolfenamic Acid 4 in the cytosol. N-(2-Carboxy-3-Chlorophenyl)-Anthranilic Acid beta-glucuronidase, encoded by 1051352.3.2471_56.peg or 1051352.3.2472_56.peg.
- H2O + N-(2-Methyl-3-Chloro-4-Metoxyphenyl)-Anthranilic Acid => D-glucuronate + H+ + Tolfenamic Acid 1X in the cytosol. N-(2-Methyl-3-Chloro-4-Metoxyphenyl)-Anthranilic Acid beta-glucuronidase, encoded by 1051352.3.2471_56.peg or 1051352.3.2472_56.peg.
- H2O + Telmisartan Glucuronide => D-glucuronate + H+ + Telmisartan in the cytosol. Telmisartan Glucuronide beta-glucuronidase, encoded by 1051352.3.2471_56.peg or 1051352.3.2472_56.peg.
- H2O + Tolcapone N-Acetyl Amino Glucuronide => D-glucuronate + Tolcapone N-Acetyl Amino Metabolite in the cytosol. Tolcapone N-Acetyl Amino Glucuronide beta-glucuronidase, encoded by 1051352.3.2471_56.peg or 1051352.3.2472_56.peg.
- H2O + Tolcapone Amine Glucuronide => D-glucuronate + Tolcapone Amine Derivative in the cytosol. Tolcapone Amine Glucuronide beta-glucuronidase, encoded by 1051352.3.2471_56.peg or 1051352.3.2472_56.peg.
- H2O + Tolcapone 3-Beta-D-Glucuronide => D-glucuronate + Tolcapone in the cytosol. Tolcapone 3-Beta-D-Glucuronide beta-glucuronidase, encoded by 1051352.3.2471_56.peg or 1051352.3.2472_56.peg.
- H2O + Tempol 1-O-Glucuronide And 4-O-Glucoside => D-glucuronate + H+ + Tempol 4-O-Glucoside in the cytosol. Tempol 1-O-Glucuronide And 4-O-Glucoside beta-glucuronidase, encoded by 1051352.3.2471_56.peg or 1051352.3.2472_56.peg.
- H2O + Tempol 4-O-Glucuronide => D-glucuronate + H+ + Tempol Hydroxylamine in the cytosol. Tempol 4-O-Glucuronide beta-glucuronidase, encoded by 1051352.3.2471_56.peg or 1051352.3.2472_56.peg.
- H2O + thiomethyl-sulphoxide-acetaminophen-glucuronide => D-glucuronate + thiomethyl-sulphoxide-conjugate-acetaminophen in the cytosol. thiomethyl-sulphoxide-acetaminophen-glucuronide beta-glucuronidase, encoded by 1051352.3.2471_56.peg or 1051352.3.2472_56.peg.
- 2 S-Adenosyl-L-homocysteine + Eltrombopag M3 (Glucuronide Conjugate) + 4 H+ + 2 NADH => 2 S-Adenosyl-L-methionine + D-glucuronate + 2 NAD+ + Sb-611855 (Intermediate Of M3) in the cytosol. Eltrombopag M3 (Glucuronide Conjugate) beta-glucuronidase, encoded by 1051352.3.2471_56.peg or 1051352.3.2472_56.peg.
- S-Adenosyl-L-methionine + glucuronide-conjugate of 3-methoxy-acetaminophen + H2O => 3-methoxy-acetaminophen + S-Adenosyl-L-homocysteine + D-glucuronate + H+ in the cytosol. glucuronide-conjugate of 3-methoxy-acetaminophen beta-glucuronidase, encoded by 1051352.3.2471_56.peg or 1051352.3.2472_56.peg.